One subsystem of AGORA2 Escherichia coli KTE161, a genome-scale metabolic model of Escherichia coli KTE161, version 2.01: 14 reactions and 23 genes.

- 6-Phospho-D-galactose <-> D-Tagatose 6-phosphate in the cytosol. galactose-6-phosphate isomerase (EC 5.3.1.26), encoded by A31G_RS13030 or WP_000151734.1.
- Galactitol 1-phosphate + Nicotinamide adenine dinucleotide <-> proton + Nicotinamide adenine dinucleotide - reduced + D-Tagatose 6-phosphate in the cytosol. Galactitol-1-phosphate dehydrogenase (EC 1.1.1.251), encoded by (WP_000844192.1 or A31G_RS02380) or (WP_000844192.1 or A31G_RS02380).
- D-Galactonate -> 2-Dehydro-3-deoxy-D-galactonate + Water in the cytosol. galactonate dehydratase (EC 4.2.1.6), encoded by A31G_RS16970 or A31G_RS16970.
- 2-Dehydro-3-deoxy-D-galactonate + ATP -> 2-Dehydro-3-deoxy-D-galactonate 6-phosphate + ADP + proton in the cytosol. 2-dehydro-3-deoxygalactonokinase (EC 2.7.1.58), encoded by WP_000127091.1 or A31G_RS16960.
- 2-Dehydro-3-deoxy-D-galactonate 6-phosphate <-> Glyceraldehyde 3-phosphate + Pyruvate in the cytosol. 2-dehydro-3-deoxy-6-phosphogalactonate aldolase (EC 4.1.2.21), encoded by A31G_RS16965 or A31G_RS20620.
- D-Tagatose 1,6-biphosphate <-> Dihydroxyacetone phosphate + Glyceraldehyde 3-phosphate in the cytosol. Tagatose-bisphosphate aldolase (EC 4.1.2.40), encoded by A31G_RS21000.
- Galactitol 1-phosphate + Nicotinamide adenine dinucleotide <-> L-Tagatose 6-phosphate + Nicotinamide adenine dinucleotide - reduced in the cytosol. galactitol-1-phosphate:NAD+ oxidoreductase, encoded by WP_000844192.1 or A31G_RS02380.
- 3-Ketolactose + Water <-> 3-Keto-beta-D-galactose + beta D-glucose in the cytosol. 3-Ketolactose galactohydrolase, encoded by A31G_RS11230.
- Water + Lactose -> D-Galactose + D-glucose in the cytosol. b-galactosidase (EC 3.2.1.23), encoded by A31G_RS11230 or A31G_RS11230.
- ATP + D-Galactose -> ADP + D-galactopyranose 1-phosphate + proton in the cytosol. Galactokinase (EC 2.7.1.6), encoded by A31G_RS09260 or WP_000053415.1.
- D-galactopyranose 1-phosphate + proton + UTP <-> Diphosphate + UDP-D-galactose(2-) in the cytosol. Galactose-1-Phosphate Uridylyltransferase (EC 2.7.7.10, 2.7.7.64), encoded by A31G_RS09255 or WP_000191497.1.
- UDPglucose <-> UDP-D-galactose(2-) in the cytosol. UDPglucose 4-Epimerase (EC 5.1.3.2), encoded by A31G_RS09250 or A31G_RS02605 or A31G_RS02595 or WP_001265438.1.
- D-galactopyranose 1-phosphate + UDPglucose <-> D-Glucose 1-phosphate + UDP-D-galactose(2-) in the cytosol. UDPglucose-Hexose-1-Phosphate Uridylyltransferase (EC 2.7.7.12), no gene assigned.
- D-Glucose 1-phosphate + proton + UTP <-> Diphosphate + UDPglucose in the cytosol. UTP-Glucose-1-Phosphate Uridylyltransferase (EC 2.7.7.9), encoded by A31G_RS06845 or A31G_RS02600 or WP_000183077.1 or WP_000718995.1.

Subsystem: Galactose metabolism